One subsystem of 655813.19 (emmamglass/ProbioticsAndWomensHealth), a genome-scale metabolic model of Streptococcus oralis ATCC 35037: 10 reactions and 3 genes.
The model file names no subsystems; reactions are grouped by the subsystem or pathway that their identifiers have in BiGG, VMH, KEGG or MetaCyc, so a group may be only a fragment of its pathway.
Gene identifiers with a prefix, such as stv:V470_03790, appear to be sequence matches in KEGG and can belong to other species.

1. Valine Transaminase, EC 2.6.1.42, 2.6.1.6
   L-Valine + 2-Oxoglutarate <=> L-Glutamate + 3-Methyl-2-oxobutanoate  (cytosol)
   Genes: stv:V470_03790

2. Isoleucine Transaminase, EC 2.6.1.42
   L-Isoleucine + 2-Oxoglutarate <=> L-Glutamate + 3MOP  (cytosol)
   Genes: stv:V470_03790

3. BRANCHED-CHAINAMINOTRANSFERLEU-RXN, EC 2.6.1.42, 2.6.1.6, 2.6.1.67
   L-Leucine + 2-Oxoglutarate <=> L-Glutamate + 4MOP  (cytosol)
   Genes: stv:V470_03790

4. 3-methyl-2-oxobutanoate dehydrogenase, 4-Methyl-2-oxopentanoate transforming, EC 1.2.4.4
   TPP + 4MOP + H+ <=> 3-Methyl-1-hydroxybutyl-TPP + CO2  (cytosol)
   Genes: ara:Arad_3395

5. 3-methyl-2-oxobutanoate dehydrogenase, 3-Methyl-2-oxopentanoate transforming, EC 1.2.4.4
   TPP + H+ + 3MOP <=> 2-Methyl-1-hydroxybutyl-TPP + CO2  (cytosol)
   Genes: ara:Arad_3395

6. 3-methyl-2-oxobutanoate dehydrogenase, EC 1.2.4.4
   TPP + H+ + 3-Methyl-2-oxobutanoate <=> CO2 + 2-Methyl-1-hydroxypropyl-TPP  (cytosol)
   Genes: ara:Arad_3395

7. 3-methyl-2-oxobutanoate dehydrogenase, 2-Methyl-1-hydroxypropyl-ThPP transforming, EC 1.2.4.4
   2-Methyl-1-hydroxypropyl-TPP + Lipoamide <=> TPP + S-(2-Methylpropionyl)-dihydrolipoamide  (cytosol)
   Genes: ara:Arad_3395

8. (S)-3-Hydroxyisobutyryl-CoA hydro-lyase, EC 4.2.1.17
   Methacrylyl-CoA + H2O <=> (S)-3-Hydroxyisobutyryl-CoA  (cytosol)
   Genes: dex:HWD60_13890

9. Enoyl-Coa Hydratase, 3-Hydroxyisovaleryl-Coa Forming, EC 4.2.1.17
   Dimethylacryloyl-CoA + H2O <=> 3-Hydroxyisovaleryl-CoA  (cytosol)
   Genes: dex:HWD60_13890

10. Unsaturated Acyl-Coa Hydratase, EC 4.2.1.17
   2-methyl-3-hydroxy-butyryl-CoA <=> Tiglyl-CoA + H2O  (cytosol)
   Genes: dex:HWD60_13890

Genes: ara:Arad_3395, stv:V470_03790, dex:HWD60_13890

Subsystem: Valine, leucine and isoleucine degradation